AGORA2 Acinetobacter baumannii AB 1595 8: Purine catabolism
Organism: Acinetobacter baumannii AB 1595 8
13 reactions and 13 genes.

reaction | equation | compartment | EC | gene rule | PMID
5AIZCDC: 5aizc decarboxylase | 5-amino-1-(5-phospho-D-ribosyl)imidazole-4-carboxylate + proton -> 5-amino-1-(5-phospho-D-ribosyl)imidazole + Carbon dioxide | cytosol | 4.1.1.21 | (B744_RS0109740 and B744_RS0109735) or B744_RS0109735 or B744_RS0109740 | -
ADA: Adenosine Deaminase | Adenosine + Water + proton -> Inosine + Ammonium | cytosol | 3.5.4.4 | B744_RS0109915 or B744_RS0102050 | -
PUNP5: Purine-Nucleoside Phosphorylase (Inosine) | Inosine + hydrogenphosphate <-> Hypoxanthine + alpha-D-Ribose 1-phosphate | cytosol | 2.4.2.1, 2.4.2.15 | B744_RS0106985 | -
PUNP6: Purine-Nucleoside Phosphorylase (Deoxyinosine) | Deoxyinosine + hydrogenphosphate <-> 2-Deoxy-D-ribose 1-phosphate + Hypoxanthine | cytosol | 2.4.2.1, 2.4.2.4 | B744_RS0106985 | -
PUNP2: Purine-Nucleoside Phosphorylase (Deoxyadenosine) | 2-deoxyadenosine + hydrogenphosphate <-> 2-Deoxy-D-ribose 1-phosphate + Adenine | cytosol | 2.4.2.1 | B744_RS0106985 | -
PUNP4: Purine-Nucleoside Phosphorylase (Deoxyguanosine) | Deoxyguanosine + hydrogenphosphate <-> 2-Deoxy-D-ribose 1-phosphate + Guanine | cytosol | 2.4.2.1, 2.4.2.4 | B744_RS0106985 | -
GUAD: Guanine Deaminase | Guanine + Water + proton -> Ammonium + Xanthine | cytosol | 3.5.4.3 | B744_RS0109785 | -
XPPT: xanthine phosphoribosyltransferase | 5-Phospho-alpha-D-ribose 1-diphosphate + Xanthine -> Diphosphate + Xanthosine 5-phosphate | cytosol | 2.4.2.22, 2.4.2.8 | B744_RS0109795 or B744_RS0115095 | -
r0502: Xanthine:NAD+ Oxidoreductase | Water + Nicotinamide adenine dinucleotide + Xanthine -> proton + Nicotinamide adenine dinucleotide - reduced + Urate | cytosol | 1.17.1.4 | B744_RS0101770 and B744_RS0101775 and B744_RS0101770 | -
PUNP3: Purine-Nucleoside Phosphorylase (Guanosine) | Guanosine + hydrogenphosphate <-> Guanine + alpha-D-Ribose 1-phosphate | cytosol | 2.4.2.1, 2.4.2.15 | B744_RS0106985 | -
ALLTAH: Allantoate amidinohydrolase | allantoate + Water <-> (-)-Ureidoglycolate + Urea | cytosol | 3.5.3.4 | B744_RS0116920 | -
ALLTNR: (S)(+)-Allantoin racemase | Allantoin <-> (R)-Allantoin | cytosol | - | B744_RS0109355 | -
NTD11: 5-Nucleotidase (IMP) | Water + IMP -> Inosine + hydrogenphosphate | cytosol | 3.1.3.5, 3.1.3.99 | B744_RS0101665 | -

Genes: B744_RS0109740, B744_RS0109735, B744_RS0109915, B744_RS0102050, B744_RS0116920, B744_RS0109355, B744_RS0109785, B744_RS0101665, B744_RS0106985, B744_RS0109795, B744_RS0115095, B744_RS0101770, B744_RS0101775